166 (SBRG/bigg_models): Unassigned
Organism: an organism or community that the file does not name
28 reactions and 33 genes.

1. Aconitate isomerase (spontaneous), EC 5.3.3.7
   trans-Aconitate <=> cis-Aconitate  (cytosol)
   Genes: none (spontaneous)

2. Trans-aconitate methyltransferase, EC 2.1.1.144
   trans-Aconitate + S-Adenosyl-L-methionine => E-3-carboxy-2-pentenedioate 6-methyl ester + S-Adenosyl-L-homocysteine  (cytosol)
   Genes: UM146_09420

3. Apolipoprotein N-acyltransferase (phosphatidylethanolamine, periplasm)
   phosphatidylethanolamine (dihexadecanoyl, n-C16:0) + applipoprotein => 2-Acyl-sn-glycero-3-phosphoethanolamine (n-C16:0) + lipoprotein  (periplasm)
   Genes: UM146_14265 and UM146_08770

4. Apolipoprotein N-acyltransferase (phosphatidylglycerol, periplasm)
   Phosphatidylglycerol (dihexadecanoyl, n-C16:0) + applipoprotein => 2-Acyl-sn-glycero-3-phosphoglycerol (n-C16:0) + lipoprotein  (periplasm)
   Genes: UM146_14265 and UM146_08770

5. ATP maintenance requirement, EC 3.6.1.15, 3.6.1.3, 3.6.1.5
   H2O + ATP => H+ + ADP + Phosphate  (cytosol)

6. Catalase, EC 1.11.1.21, 1.11.1.6
   2 Hydrogen peroxide => 2 H2O + O2  (cytosol)
   Genes: UM146_08490 or UM146_19970 Closed in the default model.

7. Carbamate kinase, EC 2.7.2.2
   Ammonium + CO2 + ATP <=> 2 H+ + ADP + Carbamoyl phosphate  (cytosol)
   Genes: UM146_14755 or UM146_15690 or UM146_02150

8. Choline dehydrogenase, EC 1.1.1, 1.1.1.1
   Choline + NAD+ => H+ + NADH + Betaine aldehyde  (cytosol)
   Genes: UM146_15745

9. Betaine-aldehyde dehydrogenase, EC 1.2.1.8
   Betaine aldehyde + NAD+ + H2O => 2 H+ + Glycine betaine + NADH  (cytosol)
   Genes: UM146_15740

10. Betaine-aldehyde dehydrogenase, EC 1.2.1.8
   NADP+ + Betaine aldehyde + H2O => 2 H+ + Glycine betaine + NADPH  (cytosol)
   Genes: UM146_15740

11. DsbG:glutathione thiotransferase
   2 Reduced glutathione + periplasmic disulfide isomerase/thiol-disulphide oxidase (oxidized) => Oxidized glutathione + periplasmic disulfide isomerase/thiol-disulphide oxidase (reduced)  (periplasm)
   Genes: UM146_14480

12. Cyanide sulfurtransferase, EC 2.8.1.1
   Thiosulfate + Hydrogen cyanide => H+ + Thiocyanate + Sulfite  (cytosol)
   Genes: UM146_17180

13. DsbA protein reoxidation reaction (aerobic)
   Ubiquinone-8 [cytosol] + periplasmic protein disulfide isomerase I (reduced) [periplasm] => periplasmic protein disulfide isomerase I (oxidized) [periplasm] + Ubiquinol-8 [cytosol]
   Genes: UM146_19530 and UM146_11160

14. DsbA protein reoxidation reaction (anaerobic)
   periplasmic protein disulfide isomerase I (reduced) [periplasm] + Menaquinone 8 [cytosol] => Menaquinol 8 [cytosol] + periplasmic protein disulfide isomerase I (oxidized) [periplasm]
   Genes: UM146_19530 and UM146_11160

15. DsbC:glutathione thiotransferase
   2 Reduced glutathione + protein disulfide isomerase II (oxidized) => Oxidized glutathione + protein disulfide isomerase II (reduced)  (periplasm)
   Genes: UM146_02055

16. DsbD reductase
   Reduced thioredoxin + fused thiol:disulfide interchange protein (oxidized) => Oxidized thioredoxin + fused thiol:disulfide interchange protein (reduced)  (cytosol)
   Genes: (UM146_20920 and UM146_03805) or (UM146_20920 and UM146_19040)

17. Flavodoxin reductase (NADPH)
   2 flavodoxin semi oxidized + NADPH => H+ + 2 Flavodoxin reduced + NADP+  (cytosol)
   Genes: (UM146_14135 and UM146_19850) or (UM146_02045 and UM146_19850)

18. Glutaredoxin reductase, EC 1.8.4.2
   glutaredoxin (oxidized) + 2 Reduced glutathione => Oxidized glutathione + glutaredoxin (reduced)  (cytosol)
   Genes: UM146_12010 or UM146_18215 or UM146_08880 or UM146_13405

19. Glutathione peridoxase, EC 1.11.1.9
   2 Reduced glutathione + Hydrogen peroxide => 2 H2O + Oxidized glutathione  (cytosol)
   Genes: UM146_08600

20. HCO3 equilibration reaction, EC 4.2.1.1
   H2O + CO2 <=> H+ + Bicarbonate  (cytosol)
   Genes: UM146_23435

21. Oxamate transcarbamoylase, EC 2.1.3.5
   Phosphate + Oxalureate => Carbamoyl phosphate + Oxamate  (cytosol)

22. Phosphonate hydrogenase (periplasm)
   Phosphonate + H2O => Phosphate + H2  (periplasm)
   Genes: UM146_15450

23. Selenophosphate synthase, EC 2.7.9.3
   H2O + Selenide + ATP => AMP + Phosphate + Selenophosphate  (cytosol)
   Genes: UM146_08325

24. Superoxide dismutase, EC 1.15.1.1
   2 H+ + 2 Superoxide anion => O2 + Hydrogen peroxide  (cytosol)
   Genes: UM146_19770 or UM146_08870 Closed in the default model.

25. Superoxide dismutase, EC 1.15.1.1
   2 H+ + 2 Superoxide anion => O2 + Hydrogen peroxide  (periplasm)
   Genes: UM146_08920 Closed in the default model.

26. Hydrogen peroxide reductase (thioredoxin), EC 1.11.1.15, 1.11.1.16
   Reduced thioredoxin + Hydrogen peroxide => Oxidized thioredoxin + 2 H2O  (cytosol)
   Genes: (UM146_04265 and UM146_19040) or (UM146_04265 and UM146_03805) or UM146_08600

27. Uricase, EC 1.7.3.3
   O2 + 2 H2O + Urate => Allantoin + Hydrogen peroxide + CO2  (cytosol)

28. Flavodoxin reductase (NADPH), EC 1.19.1.1, 1.19.1.
   H+ + flavodoxin-oxidized + NADPH => flavodoxin-reduced + NADP+  (cytosol)
   Genes: (UM146_14135 and UM146_19850) or (UM146_02045 and UM146_19850)